The Consensus Genome-Scale Metabolic Model of Yeast (hongzhonglu/digital_cell_course): Folate biosynthesis
Organism: Saccharomyces cerevisiae S288C
9 reactions and 7 genes.

reaction | equation | compartment | EC | gene rule | PMID
r_0066: 4-amino-4-deoxychorismate synthase | chorismate + L-glutamine => 4-amino-4-deoxychorismate + L-glutamate | cytoplasm | 2.6.1.85 | ABZ1 | -
r_0067: 4-aminobenzoate synthase | 4-amino-4-deoxychorismate => 4-aminobenzoate + H+ + pyruvate | cytoplasm | 4.1.3.38 | ABZ2 | -
r_0346: dihydrofolate synthase | 7,8-dihydropteroate + ATP + L-glutamate => ADP + dihydrofolic acid + H+ + phosphate | cytoplasm | 6.3.2.12 | FOL3 | 11731153
r_0344: dihydrofolate reductase | dihydrofolic acid + H+ + NADPH => NADP(+) + THF | cytoplasm | 1.5.1.3 | DFR1 | -
r_0347: dihydroneopterin aldolase | 7,8-dihydroneopterin => 2-amino-6-(hydroxymethyl)-7,8-dihydropteridin-4-ol + glycolaldehyde | mitochondrion | 2.5.1.15, 2.7.6.3, 4.1.2.25 | FOL1 | -
r_0350: dihydropteroate synthase | 2-amino-6-(hydroxymethyl)-7,8-dihydropteridin-4-ol + 4-aminobenzoate => 7,8-dihydropteroate + H2O | mitochondrion | 2.5.1.15, 2.7.6.3, 4.1.2.25 | FOL1 | -
r_0524: GTP cyclohydrolase I | GTP + H2O => 7,8-dihydroneopterin 3'-triphosphate + formate + H+ | cytoplasm | 3.5.4.16 | FOL2 | -
r_1744: dihydroneopterin triphosphate pyrophosphatase | 7,8-dihydroneopterin 3'-triphosphate + H2O => 7,8-dihydroneopterin 3'-phosphate + diphosphate + H+ | cytoplasm | - | - | -
r_0348: dihydroneopterin monophosphate dephosphorylase | 7,8-dihydroneopterin 3'-phosphate + H2O => 7,8-dihydroneopterin + phosphate | cytoplasm | 3.6.-.- | GET3 | -